One subsystem of Aggregatibacter aphrophilus NJ8700 (cgj-tang/MAMBO_MCMC_run), a genome-scale metabolic model of Aggregatibacter aphrophilus NJ8700: 4 reactions and 4 genes.
The model file names no subsystems; reactions are grouped by the subsystem or pathway that their identifiers have in BiGG, VMH, KEGG or MetaCyc, so a group may be only a fragment of its pathway.

1. Fucokinase, EC 2.7.1.52
   ATP + L-fucose -> ADP + L-Fucose 1-phosphate + H+  (cytosol)
   Genes: g.2675.peg.659 [g252]

2. ketohexokinase, EC 2.7.1.3
   ATP + D-Fructose -> ADP + D-Fructose 1-phosphate + H+  (cytosol)
   Genes: g.2675.peg.1550 [g379]

3. D-Fructose 1-phosphate D-glyceraldehyde-3-phosphate-lyase, EC 4.1.2.13
   D-Fructose 1-phosphate <-> Dihydroxyacetone phosphate + D-Glyceraldehyde  (cytosol)
   Genes: g.2675.peg.704 [g237]

4. triokinase, EC 2.7.1.28
   ATP + D-Glyceraldehyde -> ADP + Glyceraldehyde 3-phosphate + H+  (cytosol)
   Genes: g.2675.peg.169 [g581]

Genes: g.2675.peg.704, g.2675.peg.659, g.2675.peg.1550, g.2675.peg.169

Subsystem: Fructose and mannose metabolism